Propanoate metabolism in Staphylococcus aureus M0565
Subsystem of AGORA2 Staphylococcus aureus M0565, a genome-scale metabolic model of Staphylococcus aureus M0565, version 2.01. It holds 5 reactions and 7 genes.

1. Acetoacetyl Coenzyme A:Acetate Coa-Transferase (AACOAT), EC 6.2.1.16
   Acetoacetate + ATP + CoA → Acetoacetyl-CoA + AMP + Diphosphate  (cytosol)
   Genes: (U1W_RS06600 or U1W_RS04720 or U1W_RS04995) and unknown gene

2. 2-Oxobutanoate formate lyase (OBTFL), EC 2.3.1.54
   2-Oxobutanoate + CoA → Formate + Propanoyl-CoA  (cytosol)
   Genes: U1W_RS04950

3. Phosphate acetyltransferase (PTA2), EC 2.3.1.8
   phosphate + Propanoyl-CoA → CoA + Propanoyl phosphate  (cytosol)
   Genes: U1W_RS06665

4. Propionate kinase (PPAKr), EC 2.7.2.1
   ADP + Propanoyl phosphate ⇌ ATP + Propionate  (cytosol)
   Genes: U1W_RS12045

5. Acetate Coenzyme A Ligase (ADP-Forming) (ACCOAL), EC 6.2.1.13
   ATP + CoA + Propionate → ADP + phosphate + Propanoyl-CoA  (cytosol)
   Genes: U1W_RS12155 and unknown gene